One subsystem of target_model_Cluster36_t1pks_otherks (kaist-sbml/gem), a genome-scale metabolic model of an organism or community that the file does not name: 3 reactions and 1 gene.

1. cis-1,3-Dichloropropene chlorohydrolase
   cis-1,3-Dichloropropene + H2O ⇌ H+ + Chloride + cis-3-Chloro-2-propene-1-ol  (cytoplasm)
   Genes: SAP1_RS24755

2. trans-1,3-Dichloropropene chlorohydrolase
   1,3-Dichloropropene + H2O ⇌ Chloride + H+ + trans-3-Chloro-2-propene-1-ol  (cytoplasm)
   Genes: SAP1_RS24755

3. 1,2-Dichloroethane halidohydrolase
   H2O + 1,2-Dichloroethane ⇌ 2-Chloroethanol + H+ + Chloride  (cytoplasm)
   Genes: SAP1_RS24755

Subsystem: Chloroalkane and chloroalkene degradation